Biosynthesis of nucleotide sugars - Streptomyces longhuiensis
KEGG pathway slon01250
Organism: Streptomyces longhuiensis (Prokaryotes > Bacteria > Actinomycetota > Streptomyces)
Derived from the reference map by orthology, which does not show that the pathway is active here.
Class: Pathway map

## UDP-MurNAc biosynthesis, Fru-6P => UDP-MurNAc (module M00995, complete in this genome)
(1) D-Fructose 6-phosphate => D-Glucosamine 6-phosphate. L-Glutamine + D-Fructose 6-phosphate <=> L-Glutamate + D-Glucosamine 6-phosphate (R00768, EC 2.6.1.16). Catalysed by glutamine---fructose-6-phosphate transaminase (isomerizing): glmS (LGI35_17905), glmS (LGI35_26595), LGI35_28950.
(2) D-Glucosamine 6-phosphate => alpha-D-Glucosamine 1-phosphate. alpha-D-Glucosamine 1-phosphate <=> D-Glucosamine 6-phosphate (R02060, EC 5.4.2.10). Catalysed by phosphoglucosamine mutase: glmM (LGI35_26575).
(3) alpha-D-Glucosamine 1-phosphate => N-Acetyl-alpha-D-glucosamine 1-phosphate. Acetyl-CoA + alpha-D-Glucosamine 1-phosphate <=> CoA + N-Acetyl-alpha-D-glucosamine 1-phosphate (R05332, EC 2.3.1.157). Catalysed by bifunctional UDP-N-acetylglucosamine pyrophosphorylase / glucosamine-1-phosphate N-acetyltransferase: glmU (LGI35_20095).
(4) N-Acetyl-alpha-D-glucosamine 1-phosphate => UDP-N-acetyl-alpha-D-glucosamine. UTP + N-Acetyl-alpha-D-glucosamine 1-phosphate <=> Diphosphate + UDP-N-acetyl-alpha-D-glucosamine (R00416, EC 2.7.7.23). Catalysed by bifunctional UDP-N-acetylglucosamine pyrophosphorylase / glucosamine-1-phosphate N-acetyltransferase: glmU.
(5) UDP-N-acetyl-alpha-D-glucosamine => UDP-N-acetyl-3-(1-carboxyvinyl)-D-glucosamine. Phosphoenolpyruvate + UDP-N-acetyl-alpha-D-glucosamine <=> UDP-N-acetyl-3-(1-carboxyvinyl)-D-glucosamine + Orthophosphate (R00660, EC 2.5.1.7). Catalysed by UDP-N-acetylglucosamine 1-carboxyvinyltransferase: murA (LGI35_19135), LGI35_32745.
(6) UDP-N-acetyl-3-(1-carboxyvinyl)-D-glucosamine => UDP-N-acetylmuramate. UDP-N-acetylmuramate + NAD+ <=> UDP-N-acetyl-3-(1-carboxyvinyl)-D-glucosamine + NADH + H+ (R03191, EC 1.3.1.98). Catalysed by UDP-N-acetylmuramate dehydrogenase: LGI35_26260. Alternatively: UDP-N-acetylmuramate + NADP+ <=> UDP-N-acetyl-3-(1-carboxyvinyl)-D-glucosamine + NADPH + H+ (R03192, EC 1.3.1.98). Catalysed by UDP-N-acetylmuramate dehydrogenase: LGI35_26260.

## UDP-Glc biosynthesis, Glc => UDP-Glc (module M00549, complete in this genome)
(1) alpha-D-Glucose => alpha-D-Glucose 6-phosphate. ATP + alpha-D-Glucose <=> ADP + alpha-D-Glucose 6-phosphate (R01786, EC 2.7.1.2). Catalysed by glucokinase: LGI35_08605, LGI35_14560, LGI35_21485, LGI35_34140, LGI35_39085. Alternatively: Polyphosphate + alpha-D-Glucose <=> Polyphosphate + alpha-D-Glucose 6-phosphate (R02189, EC 2.7.1.63). Catalysed by polyphosphate glucokinase: LGI35_28135.
(2) alpha-D-Glucose 6-phosphate => D-Glucose 1-phosphate. D-Glucose 1-phosphate <=> alpha-D-Glucose 6-phosphate (R00959, EC 5.4.2.2). Catalysed by phosphoglucomutase: pgm (LGI35_39195).
(3) D-Glucose 1-phosphate => UDP-glucose. UTP + D-Glucose 1-phosphate <=> Diphosphate + UDP-glucose (R00289, EC 2.7.7.9). Catalysed by UTP--glucose-1-phosphate uridylyltransferase: galU (LGI35_20385).

## GDP-Man biosynthesis, Fru-6P => GDP-Man (module M01000, complete in this genome)
(1) D-Fructose 6-phosphate <=> D-Mannose 6-phosphate. D-Mannose 6-phosphate <=> D-Fructose 6-phosphate (R00772, EC 5.3.1.8). Catalysed by mannose-6-phosphate isomerase: manA (LGI35_19550).
(2) D-Mannose 6-phosphate <=> D-Mannose 1-phosphate (R01818, EC 5.4.2.8). Catalysed by phosphomannomutase: LGI35_04520, LGI35_19565, LGI35_27530; mannose-1-phosphate guanylyltransferase / phosphomannomutase: LGI35_10015.
(3) D-Mannose 1-phosphate => GDP-mannose. GTP + D-Mannose 1-phosphate <=> Diphosphate + GDP-mannose (R00885, EC 2.7.7.13). Catalysed by mannose-1-phosphate guanylyltransferase: LGI35_19400, LGI35_19620; mannose-1-phosphate guanylyltransferase / phosphomannomutase: LGI35_10015.

## UDP-Gal biosynthesis, Gal => UDP-Gal (module M00554, complete in this genome)
(1) alpha-D-Galactose => alpha-D-Galactose 1-phosphate. ATP + alpha-D-Galactose <=> ADP + alpha-D-Galactose 1-phosphate (R01092, EC 2.7.1.6). Catalysed by galactokinase: galK (LGI35_20160).
(2) alpha-D-Galactose 1-phosphate => UDP-alpha-D-galactose. UDP-glucose + alpha-D-Galactose 1-phosphate <=> D-Glucose 1-phosphate + UDP-alpha-D-galactose (R00955, EC 2.7.7.12). Catalysed by UDPglucose--hexose-1-phosphate uridylyltransferase: galT (LGI35_20170).

## dTDP-L-Rha biosynthesis, Glc-1P => dTDP-L-Rha (module M00793, partly present)
(1) D-Glucose 1-phosphate => dTDP-glucose. dTTP + D-Glucose 1-phosphate <=> Diphosphate + dTDP-glucose (R02328, EC 2.7.7.24). Catalysed by glucose-1-phosphate thymidylyltransferase: LGI35_31660.
(2) dTDP-glucose => dTDP-4-oxo-6-deoxy-D-glucose. dTDP-glucose <=> dTDP-4-oxo-6-deoxy-D-glucose + H2O (R06513, EC 4.2.1.46). Catalysed by dTDP-glucose 4,6-dehydratase: rfbB (LGI35_31690).
(3) dTDP-4-oxo-6-deoxy-D-glucose <=> dTDP-4-dehydro-beta-L-rhamnose (R06514, EC 5.1.3.13). Catalysed by dTDP-4-dehydrorhamnose 3,5-epimerase: LGI35_03070.
(4) dTDP-4-dehydro-beta-L-rhamnose => dTDP-L-rhamnose. Reaction R02777. No gene is listed for this step.

## Further reactions
  N-Acetyl-D-mannosamine 6-phosphate => N-Acetylneuraminate 9-phosphate. N-Acetylneuraminate 9-phosphate + Orthophosphate <=> N-Acetyl-D-mannosamine 6-phosphate + Phosphoenolpyruvate + H2O (R04435, EC 2.5.1.56). Catalysed by N-acetylneuraminate synthase: LGI35_27380.
  dTDP-3-methyl-4-oxo-2,6-dideoxy-D-glucose <=> dTDP-3-methyl-4-oxo-2,6-dideoxy-L-allose (R08934, EC 5.1.3.-). Catalysed by NDP-hexose 5-epimerase: LGI35_31685.
  dTDP-4-oxo-2,6-dideoxy-D-glucose => dTDP-4-oxo-2,3,6-trideoxy-D-glucose. dTDP-4-oxo-2,6-dideoxy-D-glucose + Reduced ferredoxin + H+ <=> dTDP-4-oxo-2,3,6-trideoxy-D-glucose + H2O + Oxidized ferredoxin (R08930, EC 4.2.1.164). Catalysed by dTDP-4-dehydro-2,6-dideoxy-D-glucose 3-dehydratase: rfbH (LGI35_31700).
  D-Glucose 1-phosphate => CDP-glucose. CTP + D-Glucose 1-phosphate <=> Diphosphate + CDP-glucose (R00956, EC 2.7.7.33). Catalysed by glucose-1-phosphate cytidylyltransferase: LGI35_03105.
  UDP-N-acetyl-alpha-D-glucosamine => UDP-N-acetyl-2-amino-2-deoxy-D-glucuronate. UDP-N-acetyl-alpha-D-glucosamine + 2 NAD+ + H2O <=> UDP-N-acetyl-2-amino-2-deoxy-D-glucuronate + 2 NADH + 2 H+ (R00421, EC 1.1.1.136). Catalysed by UDP-N-acetyl-D-glucosamine dehydrogenase: LGI35_26755, LGI35_44675.
  UDP-2-acetamido-3-amino-2,3-dideoxy-alpha-D-glucuronate => UDP-2,3-diacetamido-2,3-dideoxy-alpha-D-glucuronate. Acetyl-CoA + UDP-2-acetamido-3-amino-2,3-dideoxy-alpha-D-glucuronate <=> CoA + UDP-2,3-diacetamido-2,3-dideoxy-alpha-D-glucuronate (R10100, EC 2.3.1.201). Catalysed by UDP-2-acetamido-3-amino-2,3-dideoxy-glucuronate N-acetyltransferase: LGI35_36885.
  N-Acetyl-D-mannosamine => N-Acetylneuraminate. N-Acetylneuraminate + Orthophosphate <=> N-Acetyl-D-mannosamine + Phosphoenolpyruvate + H2O (R01804, EC 2.5.1.56). Catalysed by N-acetylneuraminate synthase: LGI35_27380.
  UDP-glucose => UDP-glucuronate. UDP-glucose + H2O + 2 NAD+ <=> UDP-glucuronate + 2 NADH + 2 H+ (R00286, EC 1.1.1.22). Catalysed by UDPglucose 6-dehydrogenase: LGI35_19700.
  UDP-glucose <=> UDP-alpha-D-galactose (R00291, EC 5.1.3.2). Catalysed by UDP-glucose 4-epimerase: galE (LGI35_19355), galE (LGI35_20165), LGI35_25480, galE (LGI35_35450), galE (LGI35_38305).
  D-Glucose 1-phosphate => ADP-glucose. ATP + D-Glucose 1-phosphate <=> Diphosphate + ADP-glucose (R00948, EC 2.7.7.27). Catalysed by glucose-1-phosphate adenylyltransferase: glgC (LGI35_37645).
  GDP-mannose => GDP-D-mannuronate. GDP-mannose + H2O + 2 NAD+ <=> GDP-D-mannuronate + 2 NADH + 2 H+ (R00880, EC 1.1.1.132). Catalysed by GDP-mannose 6-dehydrogenase: LGI35_03160.
  dTDP-6-deoxy-beta-L-talose <=> dTDP-L-rhamnose (R10279, EC 5.1.3.25). Catalysed by dTDP-L-rhamnose 4-epimerase: LGI35_08105.
  alpha-D-Glucose 6-phosphate <=> D-Fructose 6-phosphate (R13199, EC 5.3.1.9). Catalysed by glucose-6-phosphate isomerase: pgi (LGI35_11740), pgi (LGI35_13345).
  D-Fructose => D-Fructose 6-phosphate. ATP + D-Fructose <=> ADP + D-Fructose 6-phosphate (R00760, EC 2.7.1.4). Catalysed by fructokinase: LGI35_13425.

## Modules complete in this genome
  UDP-Glc biosynthesis, Glc => UDP-Glc (M00549)
  UDP-Gal biosynthesis, Gal => UDP-Gal (M00554)
  UDP-GlcNAc biosynthesis, prokaryotes, Fru-6P => UDP-GlcNAc (M00909)
  UDP-MurNAc biosynthesis, Fru-6P => UDP-MurNAc (M00995)
  GDP-Man biosynthesis, Fru-6P => GDP-Man (M01000)
